superpathway of (Kdo)2-lipid A biosynthesis in an organism or community that the file does not name
Subsystem of 0_base (AuReMe/MeneVal), a genome-scale metabolic model of an organism or community that the file does not name. It holds 14 reactions and 16 genes.
The model file names no subsystems; reactions are grouped by the subsystem or pathway that their identifiers have in BiGG, VMH, KEGG or MetaCyc, so a group may be only a fragment of its pathway.

1. D-Arabinose-5-phosphate ketol-isomerase
   aldehydo-D-arabinose 5-phosphate ⇌ D-ribulose 5-phosphate  (cytosol)
   Genes: (c3957) or (c3262)

2. palmitoleoyl ACP-dependent acyltransferase
   a palmitoleoyl-[acp] + α-Kdo-(2->4)-α-Kdo-(2->6)-lipid IVA (E. coli) → a soluble [acyl-carrier protein] + Kdo2-(palmitoleoyl)-lipid IVA  (cytosol)
   Genes: c2915

3. Lipid A biosynthesis (KDO)2-(lauroyl)-lipid IVA acyltransferase
   Kdo2-(palmitoleoyl)-lipid IVA + a myristoyl-[acp] → a soluble [acyl-carrier protein] + (Kdo)2-lipid A, cold adapted  (cytosol)
   Genes: c2269

4. RXN-16804
   aldehydo-D-arabinose 5-phosphate ⇌ D-arabinofuranose 5-phosphate  (cytosol)

5. 2-dehydro-3-deoxyphosphooctonate aldolase
   phosphoenolpyruvate + D-arabinofuranose 5-phosphate + H2O → 3-deoxy-D-manno-octulosonate 8-phosphate + phosphate  (cytosol)
   Genes: (c2263) or (c1674)

6. 3-Deoxy-D-manno-octulosonate-8-phosphate 8-phosphohydrolase
   3-deoxy-D-manno-octulosonate 8-phosphate + H2O → phosphate + 3-deoxy-α-D-manno-2-octulosonate  (cytosol)
   Genes: c3958

7. 3-deoxy-manno-octulosonate cytidylyltransferase
   CTP + 3-deoxy-α-D-manno-2-octulosonate → diphosphate + CMP-3-deoxy-β-D-manno-octulosonate  (cytosol)
   Genes: (c3689) or (c1059)

8. 3-deoxy-D-manno-octulosonic-acid transferase
   lipid IVA (E. coli) + CMP-3-deoxy-β-D-manno-octulosonate → CMP + α-Kdo-(2→6)-lipid IVA (E. coli) + H+  (cytosol)
   Genes: c4457

9. Acyl-[acyl-carrier-protein]--UDP-N- acetylglucosamine O-acyltransferase
   a (3R)-3-hydroxytetradecanoyl-[acp] + UDP-N-acetyl-α-D-glucosamine → a soluble [acyl-carrier protein] + UDP-3-O-[(3R)-3-hydroxymyristoyl]-N-acetyl-α-D-glucosamine  (cytosol)
   Genes: (c0218) or (c0216)

10. UDP-3-O-[3-hydroxymyristoyl] N-acetylglucosamine deacetylase
   H2O + UDP-3-O-[(3R)-3-hydroxymyristoyl]-N-acetyl-α-D-glucosamine → acetate + UDP-3-O-(3-hydroxymyristoyl)-α-D-glucosamine  (cytosol)
   Genes: c0114

11. UDP-3-O-[3-hydroxymyristoyl] glucosamine N-acyltransferase
   UDP-3-O-(3-hydroxymyristoyl)-α-D-glucosamine + a (3R)-3-hydroxytetradecanoyl-[acp] → UDP-2-N,3-O-bis[(3R)-3-hydroxytetradecanoyl]-α-D-glucosamine + a soluble [acyl-carrier protein] + H+  (cytosol)
   Genes: c0216

12. Lipid-A-disaccharide synthase
   lipid X (E. coli) + UDP-2-N,3-O-bis[(3R)-3-hydroxytetradecanoyl]-α-D-glucosamine → lipid A disaccharide (E. coli) + H+ + UDP  (cytosol)
   Genes: c0219

13. ATP:2,3,2',3'-tetrakis(3-hydroxytetradecanoyl)-D-glucosaminyl-beta-
   ATP + lipid A disaccharide (E. coli) → lipid IVA (E. coli) + H+ + ADP  (cytosol)
   Genes: predicted_EcHS_A1022_vs_AE014075.1;predicted_LF82_1229_vs_AE014075.1;predicted_ECIAI1_0956_vs_AE014075.1;predicted_UTI89_C0986_vs_AE014075.1;predicted_EC042_1005_vs_AE014075.1

14. UDP-2,3-diacylglucosamine hydrolase
   UDP-2-N,3-O-bis[(3R)-3-hydroxytetradecanoyl]-α-D-glucosamine + H2O → lipid X (E. coli) + UMP + 2 H+  (cytosol)
   Genes: c0639